One subsystem of Clostridium difficile 630 (csbl/Jenior_CdifficileGENRE_2021), a genome-scale metabolic model of Clostridioides difficile 630: 3 reactions and 7 genes.
The model file names no subsystems; reactions are grouped by the subsystem or pathway that their identifiers have in BiGG, VMH, KEGG or MetaCyc, so a group may be only a fragment of its pathway.

1. Sedoheptulose 1,7-bisphosphate D-glyceraldehyde-3-phosphate-lyase, EC 4.1.2.-, 4.1.2.13
   Glycerone-phosphate + D-Erythrose4-phosphate -> Sedoheptulose 1,7-bisphosphate  (cytosol)
   Genes: 272563.8.peg.423

2. Sedoheptulose 1,7-bisphosphate 1-phosphohydrolase, EC 3.1.3.11, 3.1.3.37
   H2O + Sedoheptulose 1,7-bisphosphate -> Phosphate + Sedoheptulose7-phosphate  (cytosol)
   Genes: 272563.8.peg.2306 or 272563.8.peg.774

3. D-Fructose 6-phosphate:D-glyceraldehyde-3-phosphate glycolaldehyde transferase, EC 2.2.1.1
   D-Xylulose5-phosphate + D-Erythrose4-phosphate -> D-fructose-6-phosphate + Glyceraldehyde3-phosphate  (cytosol)
   Genes: (272563.8.peg.3625 or 272563.8.peg.2439) and (272563.8.peg.2438 or 272563.8.peg.3624)

Genes: 272563.8.peg.423, 272563.8.peg.2306, 272563.8.peg.774, 272563.8.peg.3625, 272563.8.peg.2439, 272563.8.peg.2438, 272563.8.peg.3624

Subsystem: Carbon fixation in photosynthetic organisms